FNEB7-bin-1_model_KBase_model (celawson87/reverseEcology): Nicotinate and nicotinamide metabolism
Organism: an organism or community that the file does not name
10 reactions and 10 genes.
The model file names no subsystems; reactions are grouped by the subsystem or pathway that their identifiers have in BiGG, VMH, KEGG or MetaCyc, so a group may be only a fragment of its pathway.

1. Deamido-NAD+:L-glutamine amido-ligase (AMP-forming), EC 6.3.5.1
   H2O + ATP + L-Glutamine + Deamido-NAD => NAD + PPi + AMP + L-Glutamate + 2 H+  (cytosol_0)
   Genes: FNEB7-bin-1.genome.CDS.2880

2. N-Ribosylnicotinamide:orthophosphate ribosyltransferase, EC 2.4.2.1
   Phosphate + N-Ribosylnicotinamide <=> H+ + Nicotinamide + Ribose 1-phosphate  (cytosol_0)
   Genes: FNEB7-bin-1.genome.CDS.2492

3. Nicotinate D-ribonucleoside:orthophosphate ribosyltransferase, EC 2.4.2.1
   Phosphate + Nicotinate D-ribonucleoside <=> H+ + Niacin + Ribose 1-phosphate  (cytosol_0)
   Genes: FNEB7-bin-1.genome.CDS.2492

4. NADPH:NAD+ oxidoreductase (B-specific), EC 1.6.1.1, 1.6.1.2, 1.6.1.3
   NAD + NADPH <=> NADH + NADP  (cytosol_0)
   Genes: ((FNEB7-bin-1.genome.CDS.2752 or FNEB7-bin-1.genome.CDS.2753)) or ((FNEB7-bin-1.genome.CDS.2754))

5. ATP:N-ribosylnicotinamide 5'-phosphotransferase, EC 2.7.1.22
   ATP + N-Ribosylnicotinamide <=> ADP + H+ + Nicotinamide ribonucleotide  (cytosol_0)
   Genes: FNEB7-bin-1.genome.CDS.1648

6. ATP:NAD+ 2'-phosphotransferase, EC 2.7.1.23
   ATP + NAD <=> NADP + ADP + H+  (cytosol_0)
   Genes: FNEB7-bin-1.genome.CDS.1975

7. L aspartate oxygen oxidoreductase, EC 1.4.3.16
   O2 + L-Aspartate => H2O2 + H+ + Iminoaspartate  (cytosol_0)
   Genes: FNEB7-bin-1.genome.CDS.2042

8. glycerone phosphate iminosuccinate alkyltransferase cyclizing, EC 2.5.1.72
   Glycerone-phosphate + Iminoaspartate => 2 H2O + Phosphate + Quinolinate  (cytosol_0)
   Genes: FNEB7-bin-1.genome.CDS.1848

9. Nicotinate nucleotide pyrophosphate phosphoribosyltransferase carboxylating, EC 2.4.2.19
   H+ + PRPP + Quinolinate => CO2 + PPi + Nicotinate ribonucleotide  (cytosol_0)
   Genes: FNEB7-bin-1.genome.CDS.2043

10. deamido NAD ammonia ligase AMP forming, EC 6.3.1.5, 6.3.5.1
   ATP + NH3 + Deamido-NAD => NAD + PPi + AMP + 2 H+  (cytosol_0)
   Genes: FNEB7-bin-1.genome.CDS.2880

Genes: FNEB7-bin-1.genome.CDS.1848, FNEB7-bin-1.genome.CDS.2880, FNEB7-bin-1.genome.CDS.2043, FNEB7-bin-1.genome.CDS.2492, FNEB7-bin-1.genome.CDS.2752, FNEB7-bin-1.genome.CDS.2753, FNEB7-bin-1.genome.CDS.2754, FNEB7-bin-1.genome.CDS.1648, FNEB7-bin-1.genome.CDS.1975, FNEB7-bin-1.genome.CDS.2042